Bile acid recycling in Homo sapiens
Subsystem of blankName (saracardoso/Metabolic_Models), a genome-scale metabolic model of Homo sapiens. It holds 33 reactions and 16 genes.

1. MAR01847, EC 3.1.6.2
   H2O + sulfoglycolithocholate -> glycolithocholate + H+ + sulfate  (cytosol)
   Genes: STS
   Evidence: PMID 1606923, 10049998 Closed in the default model.

2. MAR01848, EC 6.2.1.7
   AMP + choloyl-CoA + PPi <-> ATP + cholate + CoA  (endoplasmic reticulum)
   Genes: SLC27A5 or SLC27A2
   Evidence: PMID 10749848, 10884298, 438652

3. MAR01875
   cholate [extracellular] + GSH [cytosol] + HCO3- [cytosol] -> cholate [cytosol] + GSH [extracellular] + HCO3- [extracellular]
   Genes: SLC7A9 or SLCO1A2 or SLCO1B3
   Evidence: PMID 11076394, 11076396, 14579113 Closed in the default model.

4. MAR01881
   cholate [extracellular] + HCO3- [cytosol] + S-glutathionyl-2-4-dinitrobenzene [cytosol] <-> cholate [cytosol] + HCO3- [extracellular] + S-glutathionyl-2-4-dinitrobenzene [extracellular]
   Genes: SLC7A9 or SLCO1A2 or SLCO1B3
   Evidence: PMID 11076394, 11076396, 14579113

5. MAR01885
   glycocholate [extracellular] + HCO3- [cytosol] + S-glutathionyl-ethacrynic acid [cytosol] <-> glycocholate [cytosol] + HCO3- [extracellular] + S-glutathionyl-ethacrynic acid [extracellular]
   Genes: SLC7A9 or SLCO1A2 or SLCO1B3
   Evidence: PMID 11076394, 11076396, 14579113

6. MAR01868
   ATP [cytosol] + glycocholate [cytosol] + H2O [cytosol] -> ADP [cytosol] + glycocholate [extracellular] + H+ [cytosol] + Pi [cytosol]
   Genes: ABCB11 or ABCC3 or ABCC4 or SLC51A or SLC51B or ABCC11
   Evidence: PMID 12663868, 17404808, 11076396 Closed in the default model.

7. MAR01862
   glycocholate [extracellular] + Na+ [extracellular] -> glycocholate [cytosol] + Na+ [cytosol]
   Genes: SLC10A1 or SLC10A2
   Evidence: PMID 15297262 Closed in the default model.

8. MAR01863
   glycocholate [extracellular] + 2 Na+ [extracellular] -> glycocholate [cytosol] + 2 Na+ [cytosol]
   Genes: SLC10A1 or SLC10A2
   Evidence: PMID 11076396, 11819755, 17404808, 6384004 Closed in the default model.

9. MAR01876
   glycocholate [extracellular] + GSH [cytosol] + HCO3- [cytosol] -> glycocholate [cytosol] + GSH [extracellular] + HCO3- [extracellular]
   Genes: SLC7A9 or SLCO1A2 or SLCO1B3
   Evidence: PMID 11076394, 11076396, 14579113 Closed in the default model.

10. MAR01887
   chenodiol [extracellular] + HCO3- [cytosol] + S-glutathionyl-2-4-dinitrobenzene [cytosol] <-> chenodiol [cytosol] + HCO3- [extracellular] + S-glutathionyl-2-4-dinitrobenzene [extracellular]
   Genes: SLC7A9 or SLCO1A2 or SLCO1B3
   Evidence: PMID 11076394, 11076396, 14579113

11. MAR01853
   ATP [cytosol] + chenodiol [cytosol] + H2O [cytosol] -> ADP [cytosol] + chenodiol [extracellular] + H+ [cytosol] + Pi [cytosol]
   Genes: ABCC2 or ABCC1
   Evidence: PMID 14716480, 15209530, 15297262 Closed in the default model.

12. MAR01864
   chenodiol [extracellular] + 2 Na+ [extracellular] -> chenodiol [cytosol] + 2 Na+ [cytosol]
   Genes: SLC10A1 or SLC10A2
   Evidence: PMID 11076396, 11819755, 17404808, 6384004 Closed in the default model.

13. MAR01886
   chenodiol [extracellular] + glutathionyl-leukotriene C4 [cytosol] + HCO3- [cytosol] -> chenodiol [cytosol] + glutathionyl-leukotriene C4 [extracellular] + HCO3- [extracellular]
   Genes: SLC7A9 or SLCO1A2 or SLCO1B3
   Evidence: PMID 11076394, 11076396, 14579113 Closed in the default model.

14. MAR01888
   chenodiol [extracellular] + HCO3- [cytosol] + S-glutathionyl-ethacrynic acid [cytosol] -> chenodiol [cytosol] + HCO3- [extracellular] + S-glutathionyl-ethacrynic acid [extracellular]
   Genes: SLC7A9 or SLCO1A2 or SLCO1B3
   Evidence: PMID 11076394, 11076396, 14579113 Closed in the default model.

15. MAR01883
   glutathionyl-leukotriene C4 [cytosol] + glycocholate [extracellular] + HCO3- [cytosol] -> glutathionyl-leukotriene C4 [extracellular] + glycocholate [cytosol] + HCO3- [extracellular]
   Genes: SLC7A9 or SLCO1A2 or SLCO1B3
   Evidence: PMID 11076394, 11076396, 14579113 Closed in the default model.

16. MAR01884
   glycocholate [extracellular] + HCO3- [cytosol] + S-glutathionyl-2-4-dinitrobenzene [cytosol] -> glycocholate [cytosol] + HCO3- [extracellular] + S-glutathionyl-2-4-dinitrobenzene [extracellular]
   Genes: SLC7A9 or SLCO1A2 or SLCO1B3
   Evidence: PMID 11076394, 11076396, 14579113 Closed in the default model.

17. MAR01880
   cholate [extracellular] + glutathionyl-leukotriene C4 [cytosol] + HCO3- [cytosol] -> cholate [cytosol] + glutathionyl-leukotriene C4 [extracellular] + HCO3- [extracellular]
   Genes: SLC7A9 or SLCO1A2 or SLCO1B3
   Evidence: PMID 11076394, 11076396, 14579113 Closed in the default model.

18. MAR01882
   cholate [extracellular] + HCO3- [cytosol] + S-glutathionyl-ethacrynic acid [cytosol] -> cholate [cytosol] + HCO3- [extracellular] + S-glutathionyl-ethacrynic acid [extracellular]
   Genes: SLC7A9 or SLCO1A2 or SLCO1B3
   Evidence: PMID 11076394, 11076396, 14579113 Closed in the default model.

19. MAR01896
   ATP [cytosol] + bilirubin-bisglucuronoside [cytosol] + H2O [cytosol] -> ADP [cytosol] + bilirubin-bisglucuronoside [extracellular] + H+ [cytosol] + Pi [cytosol]
   Genes: ABCC2 or ABCC1 or ABCC3
   Evidence: PMID 16983557, 16847695 Closed in the default model.

20. MAR01865
   2 Na+ [extracellular] + taurocholate [extracellular] -> 2 Na+ [cytosol] + taurocholate [cytosol]
   Genes: SLC10A1 or SLC10A2
   Evidence: PMID 11076396, 11819755, 17404808, 6384004 Closed in the default model.

21. MAR01870
   ATP [cytosol] + H2O [cytosol] + taurocholate [cytosol] -> ADP [cytosol] + H+ [cytosol] + Pi [cytosol] + taurocholate [extracellular]
   Genes: ABCB11 or ABCC3 or ABCC4 or SLC51A or SLC51B or ABCC11
   Evidence: PMID 12663868, 17404808, 11076396 Closed in the default model.

22. MAR01877
   GSH [cytosol] + HCO3- [cytosol] + taurocholate [extracellular] -> GSH [extracellular] + HCO3- [extracellular] + taurocholate [cytosol]
   Genes: SLC7A9 or SLCO1A2 or SLCO1B3
   Evidence: PMID 11076394, 11076396, 14579113 Closed in the default model.

23. MAR01889
   glutathionyl-leukotriene C4 [cytosol] + HCO3- [cytosol] + taurocholate [extracellular] -> glutathionyl-leukotriene C4 [extracellular] + HCO3- [extracellular] + taurocholate [cytosol]
   Genes: SLC7A9 or SLCO1A2 or SLCO1B3
   Evidence: PMID 11076394, 11076396, 14579113 Closed in the default model.

24. MAR01890
   HCO3- [cytosol] + S-glutathionyl-2-4-dinitrobenzene [cytosol] + taurocholate [extracellular] -> HCO3- [extracellular] + S-glutathionyl-2-4-dinitrobenzene [extracellular] + taurocholate [cytosol]
   Genes: SLC7A9 or SLCO1A2 or SLCO1B3
   Evidence: PMID 11076394, 11076396, 14579113 Closed in the default model.

25. MAR01891
   HCO3- [cytosol] + S-glutathionyl-ethacrynic acid [cytosol] + taurocholate [extracellular] -> HCO3- [extracellular] + S-glutathionyl-ethacrynic acid [extracellular] + taurocholate [cytosol]
   Genes: SLC7A9 or SLCO1A2 or SLCO1B3
   Evidence: PMID 11076394, 11076396, 14579113 Closed in the default model.

26. MAR01866
   2 Na+ [extracellular] + taurochenodeoxycholate [extracellular] -> 2 Na+ [cytosol] + taurochenodeoxycholate [cytosol]
   Genes: SLC10A1 or SLC10A2
   Evidence: PMID 11076396, 11819755, 17404808, 6384004 Closed in the default model.

27. MAR01872
   ATP [cytosol] + H2O [cytosol] + taurochenodeoxycholate [cytosol] -> ADP [cytosol] + H+ [cytosol] + Pi [cytosol] + taurochenodeoxycholate [extracellular]
   Genes: ABCB11 or ABCC1 or ABCC3 or ABCC4 or SLC51A or SLC51B
   Evidence: PMID 12663868, 17404808, 11076396 Closed in the default model.

28. MAR01879
   GSH [cytosol] + HCO3- [cytosol] + taurochenodeoxycholate [extracellular] -> GSH [extracellular] + HCO3- [extracellular] + taurochenodeoxycholate [cytosol]
   Genes: SLC7A9 or SLCO1A2 or SLCO1B3
   Evidence: PMID 11076394, 11076396, 14579113 Closed in the default model.

29. MAR01892
   glutathionyl-leukotriene C4 [cytosol] + HCO3- [cytosol] + taurochenodeoxycholate [extracellular] -> glutathionyl-leukotriene C4 [extracellular] + HCO3- [extracellular] + taurochenodeoxycholate [cytosol]
   Genes: SLC7A9 or SLCO1A2 or SLCO1B3
   Evidence: PMID 11076394, 11076396, 14579113 Closed in the default model.

30. MAR01893
   HCO3- [cytosol] + S-glutathionyl-2-4-dinitrobenzene [cytosol] + taurochenodeoxycholate [extracellular] -> HCO3- [extracellular] + S-glutathionyl-2-4-dinitrobenzene [extracellular] + taurochenodeoxycholate [cytosol]
   Genes: SLC7A9 or SLCO1A2 or SLCO1B3
   Evidence: PMID 11076394, 11076396, 14579113 Closed in the default model.

31. MAR01894
   HCO3- [cytosol] + S-glutathionyl-ethacrynic acid [cytosol] + taurochenodeoxycholate [extracellular] -> HCO3- [extracellular] + S-glutathionyl-ethacrynic acid [extracellular] + taurochenodeoxycholate [cytosol]
   Genes: SLC7A9 or SLCO1A2 or SLCO1B3
   Evidence: PMID 11076394, 11076396, 14579113 Closed in the default model.

32. MAR01867
   glycochenodeoxycholate [extracellular] + 2 Na+ [extracellular] -> glycochenodeoxycholate [cytosol] + 2 Na+ [cytosol]
   Genes: SLC10A1 or SLC10A2
   Evidence: PMID 11076396, 11819755, 17404808, 6384004 Closed in the default model.

33. MAR01874
   ATP [cytosol] + glycochenodeoxycholate [cytosol] + H2O [cytosol] -> ADP [cytosol] + glycochenodeoxycholate [extracellular] + H+ [cytosol] + Pi [cytosol]
   Genes: ABCB11 or ABCC3 or ABCC4 or SLC51A or SLC51B
   Evidence: PMID 12663868, 17404808, 11076396 Closed in the default model.